Sulfur metabolism in [Bacteroides] pectinophilus
Subsystem of 384638.0 (lanl/friendlyNets), a genome-scale metabolic model of [Bacteroides] pectinophilus. It holds 3 reactions and 2 genes.
The model file names no subsystems; reactions are grouped by the subsystem or pathway that their identifiers have in BiGG, VMH, KEGG or MetaCyc, so a group may be only a fragment of its pathway.

reaction | equation | compartment | EC | gene rule | PMID
adenosine 3',5'-bisphosphate,sulfite:oxidized-thioredoxin oxidoreductase (3'-phosphoadenosine-5'-phosphosulfate -forming) | 3-phosphoadenylylsulfate + trdrd → Adenosine 3-5-bisphosphate + H+ + Sulfite + trdox | cytosol | 1.8.4.8 | UWN96301.1 or UWN96586.1 | -
hydrogen-sulfide:flavocytochrome c oxidoreductase | 2 Cytochrome c3+ + H2S → H+ + S + 2 Cytochrome c2+ | cytosol | 1.8.2.3 | - | -
rxn40040_c0 | 5 H2O + 8 Cytochrome c3+ + H2S2O3 → 2 Sulfate + 11 H+ + 8 Cytochrome c2+ | cytosol | - | - | -